Cofactor and Prosthetic Group Biosynthesis in Bacteroides sp.
Subsystem of Bacteroides sp. 20_3 (cgj-tang/MAMBO_MCMC_run), a genome-scale metabolic model of Bacteroides sp.. It holds 73 reactions and 68 genes.
The model file names no subsystems; reactions are grouped by the subsystem or pathway that their identifiers have in BiGG, VMH, KEGG or MetaCyc, so a group may be only a fragment of its pathway.

1. acyl-carrier protein synthase (ACPS1), EC 2.7.8.7
   apoprotein + Coenzyme A → acyl carrier protein + proton + adenosine 3',5'-bismonophosphate(4-)  (cytosol)

2. 4-amino-4-deoxychorismate synthase (ADCS), EC 2.6.1.85
   chorismate + L-glutamine → 4-amino-4-deoxychorismate + L-glutamate(1-)  (cytosol)
   Genes: 0000000.0.peg.2586 or 0000000.0.peg.3197 or 0000000.0.peg.3197

3. 4-aminobenzoate synthase (ADCL), EC 4.1.3.38
   4-amino-4-deoxychorismate → 4-Aminobenzoate + proton + pyruvate  (cytosol)
   Genes: 0000000.0.peg.2587

4. dihydropteroate synthase (DHPS2), EC 2.5.1.15
   4-Aminobenzoate + 6-hydroxymethyl-dihydropterin pyrophosphate → Dihydropteroate + Diphosphate  (cytosol)
   Genes: 469591.4.peg.241

5. dihydrofolate synthase (DHFS), EC 6.3.2.12
   ATP + Dihydropteroate + L-glutamate(1-) → ADP + 7,8-Dihydrofolate + proton + hydrogenphosphate  (cytosol)
   Genes: 0000000.0.peg.3073

6. dihydrofolate reductase (DHFR), EC 1.5.1.3
   7,8-Dihydrofolate + proton + Nicotinamide adenine dinucleotide phosphate - reduced ⇌ Nicotinamide adenine dinucleotide phosphate + 5,6,7,8-Tetrahydrofolate  (cytosol)
   Genes: 0000000.0.peg.843

7. 1-deoxy-D-xylulose 5-phosphate synthase (DXPS), EC 4.1.3.37
   Glyceraldehyde 3-phosphate + proton + pyruvate → carbon dioxide + 1-deoxy-D-xylulose 5-phosphate  (cytosol)
   Genes: 0000000.0.peg.3483

8. Glutamyl-tRNA synthetase (GLUTRS), EC 6.1.1.17
   ATP + L-glutamate(1-) + tRNA (Glu) → AMP + L-Glutamyl-tRNA(Glu) + Diphosphate  (cytosol)
   Genes: 0000000.0.peg.4400

9. O-Phospho-4-hydroxy-L-threonine:2-oxoglutarate aminotransferase (OHPBAT), EC 2.6.1.52
   L-glutamate(1-) + 2-Oxo-3-hydroxy-4-phosphobutanoate ⇌ 2-Oxoglutarate + O-Phospho-4-hydroxy-L-threonine  (cytosol)
   Genes: 0000000.0.peg.3610

10. 4-Hydroxy-L-threonine synthase (4HTHRS), EC 4.2.3.1
   Water + O-Phospho-4-hydroxy-L-threonine → 4-Hydroxy-L-threonine + hydrogenphosphate  (cytosol)
   Genes: 0000000.0.peg.1182

11. adenosylcobyric acid synthase (glutamine-hydrolysing) (ADCYRS), EC 6.3.5.10
   Adenosyl cobyrinate diamide + 4 ATP + 4 L-glutamine + 4 Water → adenosyl-cobyric acid + 4 ADP + 4 L-glutamate(1-) + 4 proton + 4 hydrogenphosphate  (cytosol)
   Genes: 0000000.0.peg.2353

12. 8-amino-7-oxononanoate synthase (AOXSr), EC 2.3.1.47
   L-alanine + proton + Pimeloyl-CoA ⇌ 8-Amino-7-oxononanoate + carbon dioxide + Coenzyme A  (cytosol)
   Genes: 0000000.0.peg.1859

13. adenosylmethionine-8-amino-7-oxononanoate transaminase (AMAOTr), EC 2.6.1.62
   8-Amino-7-oxononanoate + S-Adenosyl-L-methionine ⇌ S-Adenosyl-4-methylthio-2-oxobutanoate + 7,8-Diaminononanoate  (cytosol)
   Genes: 0000000.0.peg.1858

14. dethiobiotin synthase (DBTS), EC 6.3.3.3
   ATP + carbon dioxide + 7,8-Diaminononanoate → ADP + Dethiobiotin + 3 proton + hydrogenphosphate  (cytosol)
   Genes: 0000000.0.peg.1862

15. Biotin synthase (BTS4), EC 2.8.1.6
   S-Adenosyl-L-methionine + Dethiobiotin + Sulfur → Biotin + 5-Deoxyadenosine + proton + L-methionine  (cytosol)
   Genes: 0000000.0.peg.1857

16. 5-amino-6-(5-phosphoribosylamino)uracil reductase (APRAUR), EC 1.1.1.193
   5-Amino-6-(5-phosphoribosylamino)uracil + proton + Nicotinamide adenine dinucleotide phosphate - reduced → 5-Amino-6-(5-phosphoribitylamino)uracil + Nicotinamide adenine dinucleotide phosphate  (cytosol)
   Genes: 0000000.0.peg.799

17. pyrimidine phosphatase (PMDPHT), EC 3.1.3.-
   5-Amino-6-(5-phosphoribitylamino)uracil + Water → 4-(1-D-Ribitylamino)-5-aminouracil + hydrogenphosphate  (cytosol)

18. riboflavin synthase (RBFSa), EC 2.5.1.9
   4-(1-D-Ribitylamino)-5-aminouracil + 3,4-dihydroxy-2-butanone 4-phosphate → 6,7-Dimethyl-8-(1-D-ribityl)lumazine + 2 Water + hydrogenphosphate  (cytosol)
   Genes: 0000000.0.peg.1118

19. riboflavin synthase (RBFSb), EC 2.5.1.9
   2 6,7-Dimethyl-8-(1-D-ribityl)lumazine → 4-(1-D-Ribitylamino)-5-aminouracil + Riboflavin  (cytosol)
   Genes: 0000000.0.peg.1293

20. riboflavin kinase (RBFK), EC 2.7.1.26
   ATP + Riboflavin → ADP + FMN + proton  (cytosol)
   Genes: 0000000.0.peg.95

21. FMN adenylyltransferase (FMNAT), EC 2.7.7.2
   ATP + FMN + proton → Flavin adenine dinucleotide oxidized + Diphosphate  (cytosol)
   Genes: 0000000.0.peg.95

22. FMN reductase (FMNRx2), EC 1.5.1.29
   FMN + proton + Nicotinamide adenine dinucleotide phosphate - reduced → Reduced FMN + Nicotinamide adenine dinucleotide phosphate  (cytosol)
   Genes: 0000000.0.peg.3994

23. aspartate 1-decarboxylase (ASP1DC), EC 4.1.1.15
   L-aspartate(1-) + proton → beta-alanine + carbon dioxide  (cytosol)
   Genes: 0000000.0.peg.1132

24. pantothenate synthase (PANTS), EC 6.3.2.1
   beta-alanine + ATP + (R)-Pantoate → AMP + proton + (R)-Pantothenate + Diphosphate  (cytosol)
   Genes: 0000000.0.peg.1131

25. pantothenate kinase (PNTK), EC 2.7.1.33
   ATP + (R)-Pantothenate → D-4'-Phosphopantothenate + ADP + proton  (cytosol)
   Genes: 0000000.0.peg.1098 or 0000000.0.peg.4406

26. L-aspartate oxidase (ASPO5), EC 1.4.3.16
   L-aspartate(1-) + Fumarate → proton + Iminoaspartate + Succinate  (cytosol)

27. quinolinate synthase (QULNS), EC 4.1.99.-
   Dihydroxyacetone phosphate + Iminoaspartate → 2 Water + hydrogenphosphate + quinolinate(2-)  (cytosol)
   Genes: 0000000.0.peg.4253

28. nicotinate-nucleotide diphosphorylase (carboxylating) (NNDPR), EC 2.4.2.19
   2 proton + 5-Phospho-alpha-D-ribose 1-diphosphate + quinolinate(2-) → carbon dioxide + Nicotinate D-ribonucleotide + Diphosphate  (cytosol)
   Genes: 0000000.0.peg.3962

29. Nicotinate-nucleotide dimethylbenzimidazole phosphoribosyltransferase (NNDMBRT), EC 2.4.2.21
   5,6-Dimethylbenzimidazole + Nicotinate D-ribonucleotide → N1-(5-Phospho-alpha-D-ribosyl)-5,6-dimethylbenzimidazole + proton + Nicotinate  (cytosol)
   Genes: 0000000.0.peg.1349

30. alpha-ribazole 5-phosphate phosphatase (RZ5PP), EC 3.1.3.-
   N1-(5-Phospho-alpha-D-ribosyl)-5,6-dimethylbenzimidazole + Water → hydrogenphosphate + N1-(alpha-D-ribosyl)-5,6-dimethylbenzimidazole  (cytosol)
   Genes: 0000000.0.peg.1347

31. Adenosylcobalamin 5-phosphate synthase (ADOCBLS), EC 3.1.3.73
   Adenosine-GDP-cobinamide + N1-(alpha-D-ribosyl)-5,6-dimethylbenzimidazole → Adenosylcobalamin + GMP + proton  (cytosol)
   Genes: 0000000.0.peg.1348

32. cob(I)alamin adenosyltransferase (CBLAT), EC 2.5.1.17
   ATP + Cob(I)alamin + proton ⇌ Adenosylcobalamin + triphosphate(5-)  (cytosol)
   Genes: 0000000.0.peg.185 or 0000000.0.peg.2531

33. Cobinamide adenyltransferase (CBIAT), EC 2.5.1.17
   ATP + Cobinamide + proton ⇌ Adenosyl cobinamide + triphosphate(5-)  (cytosol)
   Genes: 0000000.0.peg.185 or 0000000.0.peg.2531

34. Adenosyl cobinamide kinase (ADOCBIK), EC 2.7.1.156
   Adenosyl cobinamide + ATP → Adenosyl cobinamide phosphate + ADP + proton  (cytosol)
   Genes: 0000000.0.peg.1350

35. Adenosyl cobinamide phosphate guanyltransferase (ACBIPGT), EC 2.7.1.156
   Adenosyl cobinamide phosphate + GTP + proton → Adenosine-GDP-cobinamide + Diphosphate  (cytosol)
   Genes: 0000000.0.peg.1350

36. L-aspartate oxidase (ASPO6), EC 1.4.3.16
   L-aspartate(1-) + O2 → Hydrogen peroxide + proton + Iminoaspartate  (cytosol)
   Genes: 0000000.0.peg.10

37. precorrin-2 C20-methyltransferase (CPC2MT), EC 2.1.1.130
   S-Adenosyl-L-methionine + cobalt-precorrin 2 → S-Adenosyl-L-homocysteine + cobalt-precorrin 3 + proton  (cytosol)
   Genes: 0000000.0.peg.2828

38. precorrin-3B C17-methyltransferase (CPC3MT), EC 2.1.1.131
   S-Adenosyl-L-methionine + cobalt-precorrin 3 → S-Adenosyl-L-homocysteine + cobalt-precorrin 4  (cytosol)
   Genes: 0000000.0.peg.2688

39. precorrin-6A reductase (CPC6R), EC 1.3.1.54
   cobalt-precorrin 6 + proton + Nicotinamide adenine dinucleotide phosphate - reduced → cobalt-dihydro-precorrin 6 + Nicotinamide adenine dinucleotide phosphate  (cytosol)
   Genes: 0000000.0.peg.2691

40. 3,4-Dihydroxy-2-butanone-4-phosphate synthase (DB4PS), EC 4.1.99.12
   D-ribulose 5-phosphate(2-) → 3,4-dihydroxy-2-butanone 4-phosphate + Formate + proton  (cytosol)
   Genes: 0000000.0.peg.545

41. dephospho-CoA kinase (DPCOAK), EC 2.7.1.24
   ATP + Dephospho-CoA → ADP + Coenzyme A + proton  (cytosol)
   Genes: 0000000.0.peg.1801

42. Erythrose 4-phosphate dehydrogenase (E4PD), EC 1.2.1.72
   D-Erythrose 4-phosphate + Water + Nicotinamide adenine dinucleotide ⇌ 4-Phospho-D-erythronate + 2 proton + Nicotinamide adenine dinucleotide - reduced  (cytosol)
   Genes: 0000000.0.peg.1214

43. Erythronate 4-phosphate (4per) dehydrogenase (PERD), EC 1.1.1.290
   4-Phospho-D-erythronate + Nicotinamide adenine dinucleotide ⇌ proton + Nicotinamide adenine dinucleotide - reduced + 2-Oxo-3-hydroxy-4-phosphobutanoate  (cytosol)
   Genes: 0000000.0.peg.4771

44. GTP cyclohydrolase I (GTPCI), EC 3.5.4.16
   GTP + Water → 7,8-dihydroneopterin 3'-triphosphate(4-) + Formate + proton  (cytosol)
   Genes: 0000000.0.peg.3528

45. GTP diphosphokinase (GTPDPK), EC 2.7.6.5
   ATP + GTP → AMP + Guanosine 3-diphosphate 5-triphosphate + proton  (cytosol)
   Genes: 0000000.0.peg.3342 or 0000000.0.peg.3932

46. hydroxymethylpyrimidine kinase (ATP) (HMPK1), EC 2.7.1.49
   4-Amino-5-hydroxymethyl-2-methylpyrimidine + ATP → 4-Amino-2-methyl-5-phosphomethylpyrimidine + ADP + proton  (cytosol)
   Genes: 0000000.0.peg.2693

47. phosphomethylpyrimidine kinase (PMPK), EC 2.7.4.7
   4-Amino-2-methyl-5-phosphomethylpyrimidine + ATP → 2-Methyl-4-amino-5-hydroxymethylpyrimidine diphosphate + ADP  (cytosol)
   Genes: 0000000.0.peg.2693

48. thiamine-phosphate diphosphorylase (TMPPP), EC 2.5.1.3
   2-Methyl-4-amino-5-hydroxymethylpyrimidine diphosphate + 4-Methyl-5-(2-phosphoethyl)-thiazole + proton → Diphosphate + Thiamin monophosphate  (cytosol)
   Genes: 0000000.0.peg.2694 and 0000000.0.peg.2695

49. thiamine-phosphate kinase (TMPK), EC 2.7.4.16
   ATP + Thiamin monophosphate → ADP + Thiamine diphosphate  (cytosol)
   Genes: 0000000.0.peg.3752

50. 6-hydroxymethyl-dihydropterin pyrophosphokinase (HPPK2), EC 2.7.6.3
   6-hydroxymethyl dihydropterin + ATP → 6-hydroxymethyl-dihydropterin pyrophosphate + AMP + proton  (cytosol)
   Genes: 469591.4.peg.2238 or 469591.4.peg.4520

51. isochorismate synthase (ICHORS), EC 5.4.99.6
   chorismate ⇌ Isochorismate  (cytosol)
   Genes: 0000000.0.peg.2624 or 0000000.0.peg.2624

52. 2-C-methyl-D-erythritol 4-phosphate cytidylyltransferase (MEPCT), EC 2.7.7.60
   2-C-methyl-D-erythritol 4-phosphate + CTP + proton → 4-(cytidine 5-diphospho)-2-C-methyl-D-erythritol + Diphosphate  (cytosol)
   Genes: 0000000.0.peg.3535

53. 4-(cytidine 5-diphospho)-2-C-methyl-D-erythritol kinase (CDPMEK), EC 2.7.1.148
   4-(cytidine 5-diphospho)-2-C-methyl-D-erythritol + ATP → 2-phospho-4-(cytidine 5-diphospho)-2-C-methyl-D-erythritol + ADP + proton  (cytosol)
   Genes: 0000000.0.peg.3078

54. 2-C-methyl-D-erythritol 2,4-cyclodiphosphate synthase (MECDPS), EC 4.6.1.12
   2-phospho-4-(cytidine 5-diphospho)-2-C-methyl-D-erythritol → 2-C-methyl-D-erythritol 2,4-cyclodiphosphate + CMP  (cytosol)
   Genes: 0000000.0.peg.3392

55. 2C-methyl-D-erythritol 2,4 cyclodiphosphate dehydratase (MECDPDH2), EC 1.17.7.1
   2-C-methyl-D-erythritol 2,4-cyclodiphosphate + Nicotinamide adenine dinucleotide - reduced → 1-hydroxy-2-methyl-2-(E)-butenyl 4-diphosphate + Water + Nicotinamide adenine dinucleotide  (cytosol)
   Genes: 0000000.0.peg.4807

56. 1-hydroxy-2-methyl-2-(E)-butenyl 4-diphosphate reductase (dmpp) (DMPPS), EC 1.17.1.2
   1-hydroxy-2-methyl-2-(E)-butenyl 4-diphosphate + proton + Nicotinamide adenine dinucleotide - reduced → Dimethylallyl diphosphate + Water + Nicotinamide adenine dinucleotide  (cytosol)
   Genes: 0000000.0.peg.835

57. dimethylallyltranstransferase (DMATT), EC 2.5.1.1
   Dimethylallyl diphosphate + Isopentenyl diphosphate → Geranyl diphosphate + Diphosphate  (cytosol)
   Genes: 0000000.0.peg.3367 or 0000000.0.peg.4215 or 0000000.0.peg.831

58. geranyltranstransferase (GRTT), EC 2.5.1.10
   Geranyl diphosphate + Isopentenyl diphosphate → Farnesyl diphosphate + Diphosphate  (cytosol)
   Genes: 0000000.0.peg.3367 or 0000000.0.peg.4215 or 0000000.0.peg.831

59. Undecaprenyl diphosphate synthase (UDCPDPS), EC 2.5.1.31
   Farnesyl diphosphate + 8 Isopentenyl diphosphate → 8 Diphosphate + Undecaprenyl diphosphate  (cytosol)

60. isopentenyl-diphosphate D-isomerase (IPDDI), EC 5.3.3.2
   Isopentenyl diphosphate ⇌ Dimethylallyl diphosphate  (cytosol)
   Genes: 0000000.0.peg.4346

61. 1-hydroxy-2-methyl-2-(E)-butenyl 4-diphosphate reductase (ipdp) (IPDPS), EC 1.17.1.2
   1-hydroxy-2-methyl-2-(E)-butenyl 4-diphosphate + proton + Nicotinamide adenine dinucleotide - reduced → Water + Isopentenyl diphosphate + Nicotinamide adenine dinucleotide  (cytosol)
   Genes: 0000000.0.peg.835

62. 3-methyl-2-oxobutanoate hydroxymethyltransferase (MOHMT), EC 2.1.2.11
   3-methyl-2-oxobutanoate + Water + 5,10-Methylenetetrahydrofolate → 2-Dehydropantoate + 5,6,7,8-Tetrahydrofolate  (cytosol)
   Genes: 0000000.0.peg.2984

63. NAD kinase (NADK), EC 2.7.1.23
   ATP + Nicotinamide adenine dinucleotide → ADP + proton + Nicotinamide adenine dinucleotide phosphate  (cytosol)
   Genes: 0000000.0.peg.2132

64. NAD synthase (nh3) (NADS1), EC 6.3.1.5
   ATP + Deamino-NAD+ + Ammonium → AMP + proton + Nicotinamide adenine dinucleotide + Diphosphate  (cytosol)
   Genes: 0000000.0.peg.1257

65. phosphopantothenoylcysteine decarboxylase (PPCDC), EC 4.1.1.36
   N-((R)-4-Phosphopantothenoyl)-L-cysteine + proton → carbon dioxide + Pantetheine 4'-phosphate  (cytosol)
   Genes: 0000000.0.peg.3095

66. guanosine-3,5-bis(diphosphate) 3-diphosphatase (PPGPPDP), EC 3.1.7.2
   Water + Guanosine 3,5-bis(diphosphate) → GDP + Diphosphate  (cytosol)
   Genes: 0000000.0.peg.3342

67. pyridoxamine kinase (PYDAMK), EC 4.2.3.12
   ATP + Pyridoxamine → ADP + proton + Pyridoxamine 5'-phosphate  (cytosol)
   Genes: 0000000.0.peg.1569

68. pyridoxal kinase (PYDXK), EC 1.4.3.6
   ATP + Pyridoxal → ADP + proton + Pyridoxal 5'-phosphate  (cytosol)
   Genes: 0000000.0.peg.1569

69. pyridoxine kinase (PYDXNK), EC 3.4.2.1
   ATP + Pyridoxine → ADP + proton + Pyridoxine 5'-phosphate  (cytosol)
   Genes: 0000000.0.peg.1569

70. O-succinylbenzoate-CoA synthase (SUCBZS), EC 4.2.1.-
   2-Succinyl-6-hydroxy-2,4-cyclohexadiene-1-carboxylate → Water + o-Succinylbenzoate  (cytosol)
   Genes: 0000000.0.peg.2621

71. o-succinylbenzoate-CoA ligase (SUCBZL), EC 6.2.1.26
   ATP + Coenzyme A + o-Succinylbenzoate → AMP + Diphosphate + O-Succinylbenzoyl-CoA  (cytosol)
   Genes: 0000000.0.peg.2620

72. naphthoate synthase (NPHS), EC 4.1.3.36
   O-Succinylbenzoyl-CoA → Coenzyme A + 1,4-Dihydroxy-2-naphthoate  (cytosol)
   Genes: 0000000.0.peg.2622

73. 1,4-dihydroxy-2-naphthoate octaprenyltransferase (DHNAOT4), EC 2.5.1.74
   1,4-Dihydroxy-2-naphthoate + proton + all-trans-Octaprenyl diphosphate → 2-Demethylmenaquinol 8 + carbon dioxide + Diphosphate  (cytosol)
   Genes: 0000000.0.peg.2123